A KEGG organism pathway
Organism: Nisaea acidiphila (Prokaryotes > Bacteria > Alphaproteobacteria > Nisaea) (part 1 of 8)
Derived from the reference map by orthology, which does not show that the pathway is active here.

[Reaction sequence 1]
1) Acetyl-[acyl-carrier protein] + Malonyl-[acyl-carrier protein] <=> Acetoacetyl-[acp]. Acetyl-[acyl-carrier protein] + Malonyl-[acyl-carrier protein] <=> Acetoacetyl-[acp] + CO2 + Acyl-carrier protein (R04355, EC 2.3.1.179, 2.3.1.41). Catalysed by 3-oxoacyl-[acyl-carrier-protein] synthase I: fabB (NUH88_10475); 3-oxoacyl-[acyl-carrier-protein] synthase II: fabF (NUH88_16785), fabF (NUH88_18540).
2) Acetoacetyl-[acp] <=> (3R)-3-Hydroxybutanoyl-[acyl-carrier protein]. (3R)-3-Hydroxybutanoyl-[acyl-carrier protein] + NADP+ <=> Acetoacetyl-[acp] + NADPH + H+ (R04533, EC 1.1.1.100). Catalysed by 3-oxoacyl-[acyl-carrier protein] reductase: NUH88_04420, NUH88_10940, fabG (NUH88_18530), NUH88_19675.
3) (3R)-3-Hydroxybutanoyl-[acyl-carrier protein] <=> But-2-enoyl-[acyl-carrier protein]. (3R)-3-Hydroxybutanoyl-[acyl-carrier protein] <=> But-2-enoyl-[acyl-carrier protein] + H2O (R04428, EC 4.2.1.59). Catalysed by 3-hydroxyacyl-[acyl-carrier protein] dehydratase / trans-2-decenoyl-[acyl-carrier protein] isomerase: fabA (NUH88_10470); 3-hydroxyacyl-[acyl-carrier-protein] dehydratase: fabZ (NUH88_01435).
4) But-2-enoyl-[acyl-carrier protein] <=> Butyryl-[acp]. Butyryl-[acp] + NAD+ <=> But-2-enoyl-[acyl-carrier protein] + NADH + H+ (R04429, EC 1.3.1.9). Catalysed by enoyl-[acyl-carrier protein] reductase I: fabI (NUH88_03060), fabI (NUH88_07380), NUH88_10480. Alternatively: Butyryl-[acp] + NADP+ <=> But-2-enoyl-[acyl-carrier protein] + NADPH + H+ (R04430, EC 1.3.1.10). Catalysed by enoyl-[acyl-carrier protein] reductase I: fabI, NUH88_10480.
5) Butyryl-[acp] + Malonyl-[acyl-carrier protein] <=> 3-Oxohexanoyl-[acp]. Butyryl-[acp] + Malonyl-[acyl-carrier protein] <=> 3-Oxohexanoyl-[acp] + CO2 + Acyl-carrier protein (R04952, EC 2.3.1.179, 2.3.1.41). Catalysed by 3-oxoacyl-[acyl-carrier-protein] synthase I: fabB; 3-oxoacyl-[acyl-carrier-protein] synthase II: fabF.
6) 3-Oxohexanoyl-[acp] <=> (3R)-3-Hydroxyhexanoyl-[acyl-carrier protein]. (3R)-3-Hydroxyhexanoyl-[acyl-carrier protein] + NADP+ <=> 3-Oxohexanoyl-[acp] + NADPH + H+ (R04953, EC 1.1.1.100). Catalysed by 3-oxoacyl-[acyl-carrier protein] reductase: NUH88_04420, NUH88_10940, fabG, NUH88_19675.
7) (3R)-3-Hydroxyhexanoyl-[acyl-carrier protein] <=> trans-Hex-2-enoyl-[acp]. (3R)-3-Hydroxyhexanoyl-[acyl-carrier protein] <=> trans-Hex-2-enoyl-[acp] + H2O (R04954, EC 4.2.1.59). Catalysed by 3-hydroxyacyl-[acyl-carrier protein] dehydratase / trans-2-decenoyl-[acyl-carrier protein] isomerase: fabA; 3-hydroxyacyl-[acyl-carrier-protein] dehydratase: fabZ.
8) trans-Hex-2-enoyl-[acp] <=> Hexanoyl-[acp]. Hexanoyl-[acp] + NAD+ <=> trans-Hex-2-enoyl-[acp] + NADH + H+ (R04955, EC 1.3.1.9). Catalysed by enoyl-[acyl-carrier protein] reductase I: fabI, NUH88_10480. Alternatively: Hexanoyl-[acp] + NADP+ <=> trans-Hex-2-enoyl-[acp] + NADPH + H+ (R04956, EC 1.3.1.10). Catalysed by enoyl-[acyl-carrier protein] reductase I: fabI, NUH88_10480.
9) Hexanoyl-[acp] + Malonyl-[acyl-carrier protein] <=> 3-Oxooctanoyl-[acp]. Hexanoyl-[acp] + Malonyl-[acyl-carrier protein] <=> 3-Oxooctanoyl-[acp] + CO2 + Acyl-carrier protein (R04957, EC 2.3.1.179, 2.3.1.41). Catalysed by 3-oxoacyl-[acyl-carrier-protein] synthase I: fabB; 3-oxoacyl-[acyl-carrier-protein] synthase II: fabF.
10) 3-Oxooctanoyl-[acp] <=> (3R)-3-Hydroxyoctanoyl-[acyl-carrier protein]. (3R)-3-Hydroxyoctanoyl-[acyl-carrier protein] + NADP+ <=> 3-Oxooctanoyl-[acp] + NADPH + H+ (R04536, EC 1.1.1.100). Catalysed by 3-oxoacyl-[acyl-carrier protein] reductase: NUH88_04420, NUH88_10940, fabG, NUH88_19675.
11) (3R)-3-Hydroxyoctanoyl-[acyl-carrier protein] <=> trans-Oct-2-enoyl-[acp]. (3R)-3-Hydroxyoctanoyl-[acyl-carrier protein] <=> trans-Oct-2-enoyl-[acp] + H2O (R04537, EC 4.2.1.59). Catalysed by 3-hydroxyacyl-[acyl-carrier protein] dehydratase / trans-2-decenoyl-[acyl-carrier protein] isomerase: fabA; 3-hydroxyacyl-[acyl-carrier-protein] dehydratase: fabZ.
12) trans-Oct-2-enoyl-[acp] <=> Octanoyl-[acp]. Octanoyl-[acp] + NAD+ <=> trans-Oct-2-enoyl-[acp] + NADH + H+ (R04958, EC 1.3.1.9). Catalysed by enoyl-[acyl-carrier protein] reductase I: fabI, NUH88_10480. Alternatively: Octanoyl-[acp] + NADP+ <=> trans-Oct-2-enoyl-[acp] + NADPH + H+ (R04959, EC 1.3.1.10). Catalysed by enoyl-[acyl-carrier protein] reductase I: fabI, NUH88_10480.
13) Octanoyl-[acp] + Malonyl-[acyl-carrier protein] <=> 3-Oxodecanoyl-[acp]. Octanoyl-[acp] + Malonyl-[acyl-carrier protein] <=> 3-Oxodecanoyl-[acp] + CO2 + Acyl-carrier protein (R04960, EC 2.3.1.179, 2.3.1.41). Catalysed by 3-oxoacyl-[acyl-carrier-protein] synthase I: fabB; 3-oxoacyl-[acyl-carrier-protein] synthase II: fabF.
14) 3-Oxodecanoyl-[acp] <=> (3R)-3-Hydroxydecanoyl-[acyl-carrier protein]. (3R)-3-Hydroxydecanoyl-[acyl-carrier protein] + NADP+ <=> 3-Oxodecanoyl-[acp] + NADPH (R04534, EC 1.1.1.100). Catalysed by 3-oxoacyl-[acyl-carrier protein] reductase: NUH88_04420, NUH88_10940, fabG, NUH88_19675.
15) (3R)-3-Hydroxydecanoyl-[acyl-carrier protein] <=> trans-Dec-2-enoyl-[acp]. (3R)-3-Hydroxydecanoyl-[acyl-carrier protein] <=> trans-Dec-2-enoyl-[acp] + H2O (R04535, EC 4.2.1.59). Catalysed by 3-hydroxyacyl-[acyl-carrier protein] dehydratase / trans-2-decenoyl-[acyl-carrier protein] isomerase: fabA; 3-hydroxyacyl-[acyl-carrier-protein] dehydratase: fabZ.
16) trans-Dec-2-enoyl-[acp] <=> Decanoyl-[acp]. Decanoyl-[acp] + NAD+ <=> trans-Dec-2-enoyl-[acp] + NADH + H+ (R04961, EC 1.3.1.9). Catalysed by enoyl-[acyl-carrier protein] reductase I: fabI, NUH88_10480. Alternatively: Decanoyl-[acp] + NADP+ <=> trans-Dec-2-enoyl-[acp] + NADPH + H+ (R04962, EC 1.3.1.10). Catalysed by enoyl-[acyl-carrier protein] reductase I: fabI, NUH88_10480.
17) Decanoyl-[acp] + Malonyl-[acyl-carrier protein] <=> 3-Oxododecanoyl-[acp]. Decanoyl-[acp] + Malonyl-[acyl-carrier protein] <=> 3-Oxododecanoyl-[acp] + CO2 + Acyl-carrier protein (R04963, EC 2.3.1.179, 2.3.1.41). Catalysed by 3-oxoacyl-[acyl-carrier-protein] synthase I: fabB; 3-oxoacyl-[acyl-carrier-protein] synthase II: fabF.
18) 3-Oxododecanoyl-[acp] <=> (3R)-3-Hydroxydodecanoyl-[acyl-carrier protein]. (3R)-3-Hydroxydodecanoyl-[acyl-carrier protein] + NADP+ <=> 3-Oxododecanoyl-[acp] + NADPH + H+ (R04964, EC 1.1.1.100). Catalysed by 3-oxoacyl-[acyl-carrier protein] reductase: NUH88_04420, NUH88_10940, fabG, NUH88_19675.
19) (3R)-3-Hydroxydodecanoyl-[acyl-carrier protein] <=> trans-Dodec-2-enoyl-[acp]. (3R)-3-Hydroxydodecanoyl-[acyl-carrier protein] <=> trans-Dodec-2-enoyl-[acp] + H2O (R04965, EC 4.2.1.59). Catalysed by 3-hydroxyacyl-[acyl-carrier protein] dehydratase / trans-2-decenoyl-[acyl-carrier protein] isomerase: fabA; 3-hydroxyacyl-[acyl-carrier-protein] dehydratase: fabZ.
20) trans-Dodec-2-enoyl-[acp] <=> Dodecanoyl-[acyl-carrier protein]. Dodecanoyl-[acyl-carrier protein] + NAD+ <=> trans-Dodec-2-enoyl-[acp] + NADH + H+ (R04724, EC 1.3.1.9). Catalysed by enoyl-[acyl-carrier protein] reductase I: fabI, NUH88_10480. Alternatively: Dodecanoyl-[acyl-carrier protein] + NADP+ <=> trans-Dodec-2-enoyl-[acp] + NADPH + H+ (R04725, EC 1.3.1.10). Catalysed by enoyl-[acyl-carrier protein] reductase I: fabI, NUH88_10480.
21) Dodecanoyl-[acyl-carrier protein] + Malonyl-[acyl-carrier protein] <=> 3-Oxotetradecanoyl-[acp]. Dodecanoyl-[acyl-carrier protein] + Malonyl-[acyl-carrier protein] <=> 3-Oxotetradecanoyl-[acp] + CO2 + Acyl-carrier protein (R04726, EC 2.3.1.179, 2.3.1.41). Catalysed by 3-oxoacyl-[acyl-carrier-protein] synthase I: fabB; 3-oxoacyl-[acyl-carrier-protein] synthase II: fabF.
22) 3-Oxotetradecanoyl-[acp] <=> (3R)-3-Hydroxytetradecanoyl-[acyl-carrier protein]. (3R)-3-Hydroxytetradecanoyl-[acyl-carrier protein] + NADP+ <=> 3-Oxotetradecanoyl-[acp] + NADPH + H+ (R04566, EC 1.1.1.100). Catalysed by 3-oxoacyl-[acyl-carrier protein] reductase: NUH88_04420, NUH88_10940, fabG, NUH88_19675.
23) (3R)-3-Hydroxytetradecanoyl-[acyl-carrier protein] <=> trans-Tetradec-2-enoyl-[acp]. (3R)-3-Hydroxytetradecanoyl-[acyl-carrier protein] <=> trans-Tetradec-2-enoyl-[acp] + H2O (R04568, EC 4.2.1.59). Catalysed by 3-hydroxyacyl-[acyl-carrier protein] dehydratase / trans-2-decenoyl-[acyl-carrier protein] isomerase: fabA; 3-hydroxyacyl-[acyl-carrier-protein] dehydratase: fabZ.
24) trans-Tetradec-2-enoyl-[acp] <=> Tetradecanoyl-[acp]. Tetradecanoyl-[acp] + NAD+ <=> trans-Tetradec-2-enoyl-[acp] + NADH + H+ (R04966, EC 1.3.1.9). Catalysed by enoyl-[acyl-carrier protein] reductase I: fabI, NUH88_10480. Alternatively: Tetradecanoyl-[acp] + NADP+ <=> trans-Tetradec-2-enoyl-[acp] + NADPH + H+ (R04967, EC 1.3.1.10). Catalysed by enoyl-[acyl-carrier protein] reductase I: fabI, NUH88_10480.
25) Tetradecanoyl-[acp] + Malonyl-[acyl-carrier protein] <=> 3-Oxohexadecanoyl-[acp]. Tetradecanoyl-[acp] + Malonyl-[acyl-carrier protein] <=> 3-Oxohexadecanoyl-[acp] + CO2 + Acyl-carrier protein (R04968, EC 2.3.1.179, 2.3.1.41). Catalysed by 3-oxoacyl-[acyl-carrier-protein] synthase I: fabB; 3-oxoacyl-[acyl-carrier-protein] synthase II: fabF.
26) 3-Oxohexadecanoyl-[acp] <=> (3R)-3-Hydroxypalmitoyl-[acyl-carrier protein]. (3R)-3-Hydroxypalmitoyl-[acyl-carrier protein] + NADP+ <=> 3-Oxohexadecanoyl-[acp] + NADPH + H+ (R04543, EC 1.1.1.100). Catalysed by 3-oxoacyl-[acyl-carrier protein] reductase: NUH88_04420, NUH88_10940, fabG, NUH88_19675.
27) (3R)-3-Hydroxypalmitoyl-[acyl-carrier protein] <=> trans-Hexadec-2-enoyl-[acp]. (3R)-3-Hydroxypalmitoyl-[acyl-carrier protein] <=> trans-Hexadec-2-enoyl-[acp] + H2O (R04544, EC 4.2.1.59). Catalysed by 3-hydroxyacyl-[acyl-carrier protein] dehydratase / trans-2-decenoyl-[acyl-carrier protein] isomerase: fabA; 3-hydroxyacyl-[acyl-carrier-protein] dehydratase: fabZ.
28) trans-Hexadec-2-enoyl-[acp] <=> Hexadecanoyl-[acp]. Hexadecanoyl-[acp] + NAD+ <=> trans-Hexadec-2-enoyl-[acp] + NADH + H+ (R04969, EC 1.3.1.9). Catalysed by enoyl-[acyl-carrier protein] reductase I: fabI, NUH88_10480. Alternatively: Hexadecanoyl-[acp] + NADP+ <=> trans-Hexadec-2-enoyl-[acp] + NADPH + H+ (R04970, EC 1.3.1.10). Catalysed by enoyl-[acyl-carrier protein] reductase I: fabI, NUH88_10480.

[Reaction sequence 2]
1) Acetyl-CoA + Oxaloacetate <=> Citrate. Citrate + CoA <=> Acetyl-CoA + H2O + Oxaloacetate (R00351, EC 2.3.3.1). Catalysed by citrate synthase: NUH88_01415.
2) Citrate <=> Isocitrate. Citrate <=> cis-Aconitate + H2O (R01325, EC 4.2.1.3). Catalysed by aconitate hydratase: acnA (NUH88_20030); aconitate hydratase 2 / 2-methylisocitrate dehydratase: NUH88_02595. Then: Isocitrate <=> cis-Aconitate + H2O (R01900, EC 4.2.1.3). Catalysed by aconitate hydratase: acnA; aconitate hydratase 2 / 2-methylisocitrate dehydratase: NUH88_02595. Alternatively: Citrate <=> Isocitrate (R01324, EC 4.2.1.3). Catalysed by aconitate hydratase: acnA; aconitate hydratase 2 / 2-methylisocitrate dehydratase: NUH88_02595.
3) Isocitrate <=> 2-Oxoglutarate. Isocitrate + NADP+ <=> Oxalosuccinate + NADPH + H+ (R01899, EC 1.1.1.42). Catalysed by isocitrate dehydrogenase: NUH88_04550. Then: Oxalosuccinate <=> 2-Oxoglutarate + CO2 (R00268, EC 1.1.1.42). Catalysed by isocitrate dehydrogenase: NUH88_04550. Alternatively: Isocitrate + NADP+ <=> 2-Oxoglutarate + CO2 + NADPH + H+ (R00267, EC 1.1.1.42). Catalysed by isocitrate dehydrogenase: NUH88_04550.
4) 2-Oxoglutarate + Enzyme N6-(lipoyl)lysine => [Dihydrolipoyllysine-residue succinyltransferase] S-succinyldihydrolipoyllysine. 2-Oxoglutarate + Thiamin diphosphate <=> 3-Carboxy-1-hydroxypropyl-ThPP + CO2 (R00621, EC 1.2.4.2). Catalysed by 2-oxoglutarate dehydrogenase E1 component: NUH88_11595. Then: 3-Carboxy-1-hydroxypropyl-ThPP + Enzyme N6-(lipoyl)lysine <=> [Dihydrolipoyllysine-residue succinyltransferase] S-succinyldihydrolipoyllysine + Thiamin diphosphate (R03316, EC 1.2.4.2). Catalysed by 2-oxoglutarate dehydrogenase E1 component: NUH88_11595. Alternatively: 2-Oxoglutarate + Enzyme N6-(lipoyl)lysine <=> [Dihydrolipoyllysine-residue succinyltransferase] S-succinyldihydrolipoyllysine + CO2 (R01700, EC 1.2.4.2). Catalysed by 2-oxoglutarate dehydrogenase E1 component: NUH88_11595.
5) [Dihydrolipoyllysine-residue succinyltransferase] S-succinyldihydrolipoyllysine => Succinyl-CoA + Enzyme N6-(dihydrolipoyl)lysine. Succinyl-CoA + Enzyme N6-(dihydrolipoyl)lysine <=> CoA + [Dihydrolipoyllysine-residue succinyltransferase] S-succinyldihydrolipoyllysine (R02570, EC 2.3.1.61). Catalysed by 2-oxoglutarate dehydrogenase E2 component (dihydrolipoamide succinyltransferase): odhB (NUH88_11600).
6) Enzyme N6-(dihydrolipoyl)lysine <=> Enzyme N6-(lipoyl)lysine. Enzyme N6-(dihydrolipoyl)lysine + NAD+ <=> Enzyme N6-(lipoyl)lysine + NADH + H+ (R07618, EC 1.8.1.4). Catalysed by dihydrolipoyl dehydrogenase: lpdA (NUH88_00550), lpdA (NUH88_11605).
7) Succinyl-CoA <=> Succinate. ATP + Succinate + CoA <=> ADP + Orthophosphate + Succinyl-CoA (R00405, EC 6.2.1.5). Catalysed by succinyl-CoA synthetase alpha subunit: sucD (NUH88_11590); succinyl-CoA synthetase beta subunit: sucC (NUH88_11585).
8) Succinate <=> Fumarate. Quinone + Succinate <=> Hydroquinone + Fumarate (R02164, EC 1.3.5.1). Catalysed by succinate dehydrogenase flavoprotein subunit: sdhA (NUH88_11545); succinate dehydrogenase iron-sulfur subunit: NUH88_11550; succinate dehydrogenase cytochrome b subunit: sdhC (NUH88_11535); succinate dehydrogenase membrane anchor subunit: sdhD (NUH88_11540); succinate dehydrogenase flavoprotein subunit: NUH88_12365; succinate dehydrogenase iron-sulfur subunit: NUH88_12380; succinate dehydrogenase subunit C: NUH88_12375; succinate dehydrogenase subunit D: NUH88_12370.
9) Fumarate <=> (S)-Malate. (S)-Malate <=> Fumarate + H2O (R01082, EC 4.2.1.2). Catalysed by fumarate hydratase, class I: NUH88_18970; fumarate hydratase, class II: fumC (NUH88_16240).
10) (S)-Malate <=> Oxaloacetate. (S)-Malate + NAD+ <=> Oxaloacetate + NADH + H+ (R00342, EC 1.1.1.37). Catalysed by malate dehydrogenase: mdh (NUH88_11580).

[Reaction sequence 3]
1) Pyruvate <=> (S)-2-Acetolactate. (S)-2-Acetolactate + CO2 <=> 2 Pyruvate (R00226, EC 2.2.1.6). Catalysed by acetolactate synthase I/II/III large subunit: NUH88_07165, NUH88_14170, NUH88_16225, NUH88_17490, NUH88_17740, NUH88_19045, NUH88_21820; acetolactate synthase I/III small subunit: ilvN (NUH88_19050).
2) (S)-2-Acetolactate <=> 3-Hydroxy-3-methyl-2-oxobutanoic acid (R05071, EC 1.1.1.86). Catalysed by ketol-acid reductoisomerase: ilvC (NUH88_19055).
3) 3-Hydroxy-3-methyl-2-oxobutanoic acid => (R)-2,3-Dihydroxy-3-methylbutanoate. (R)-2,3-Dihydroxy-3-methylbutanoate + NADP+ <=> 3-Hydroxy-3-methyl-2-oxobutanoic acid + NADPH + H+ (R04440, EC 1.1.1.86). Catalysed by ketol-acid reductoisomerase: ilvC.
* Alternative to steps 2-3: (S)-2-Acetolactate => (R)-2,3-Dihydroxy-3-methylbutanoate. (R)-2,3-Dihydroxy-3-methylbutanoate + NADP+ <=> (S)-2-Acetolactate + NADPH + H+ (R04439, EC 1.1.1.86). Catalysed by ketol-acid reductoisomerase: ilvC.
4) (R)-2,3-Dihydroxy-3-methylbutanoate <=> 3-Methyl-2-oxobutanoic acid. (R)-2,3-Dihydroxy-3-methylbutanoate <=> 3-Methyl-2-oxobutanoic acid + H2O (R04441, EC 4.2.1.9). Catalysed by dihydroxy-acid dehydratase: NUH88_21530.
5) 3-Methyl-2-oxobutanoic acid <=> L-Valine. L-Valine + 2-Oxoglutarate <=> 3-Methyl-2-oxobutanoic acid + L-Glutamate (R01214, EC 2.6.1.42). Catalysed by branched-chain amino acid aminotransferase: NUH88_06050, NUH88_08195, NUH88_20205, NUH88_20295, NUH88_21940.
6) New starting compound: 2-Oxobutanoate <=> (S)-2-Aceto-2-hydroxybutanoate. Pyruvate + 2-Oxobutanoate <=> (S)-2-Aceto-2-hydroxybutanoate + CO2 (R08648, EC 2.2.1.6). Catalysed by acetolactate synthase I/II/III large subunit: NUH88_07165, NUH88_14170, NUH88_16225, NUH88_17490, NUH88_17740, NUH88_19045, NUH88_21820; acetolactate synthase I/III small subunit: ilvN.
7) (S)-2-Aceto-2-hydroxybutanoate <=> (R)-3-Hydroxy-3-methyl-2-oxopentanoate (R05069, EC 1.1.1.86). Catalysed by ketol-acid reductoisomerase: ilvC.
8) (R)-3-Hydroxy-3-methyl-2-oxopentanoate => (R)-2,3-Dihydroxy-3-methylpentanoate. (R)-2,3-Dihydroxy-3-methylpentanoate + NADP+ <=> (R)-3-Hydroxy-3-methyl-2-oxopentanoate + NADPH + H+ (R05068, EC 1.1.1.86). Catalysed by ketol-acid reductoisomerase: ilvC.
9) (R)-2,3-Dihydroxy-3-methylpentanoate <=> (S)-3-Methyl-2-oxopentanoic acid. (R)-2,3-Dihydroxy-3-methylpentanoate <=> (S)-3-Methyl-2-oxopentanoic acid + H2O (R05070, EC 4.2.1.9). Catalysed by dihydroxy-acid dehydratase: NUH88_21530.
10) (S)-3-Methyl-2-oxopentanoic acid <=> L-Isoleucine. L-Isoleucine + 2-Oxoglutarate <=> (S)-3-Methyl-2-oxopentanoic acid + L-Glutamate (R02199, EC 2.6.1.42). Catalysed by branched-chain amino acid aminotransferase: NUH88_06050, NUH88_08195, NUH88_20205, NUH88_20295, NUH88_21940.

[Reaction sequence 4]
1) 5-Phospho-alpha-D-ribose 1-diphosphate + L-Glutamine <=> 5-Phosphoribosylamine. 5-Phosphoribosylamine + Diphosphate + L-Glutamate <=> L-Glutamine + 5-Phospho-alpha-D-ribose 1-diphosphate + H2O (R01072, EC 2.4.2.14). Catalysed by amidophosphoribosyltransferase: purF (NUH88_18470).
2) 5-Phosphoribosylamine <=> 5'-Phosphoribosylglycinamide. ATP + 5-Phosphoribosylamine + Glycine <=> ADP + Orthophosphate + 5'-Phosphoribosylglycinamide (R04144, EC 6.3.4.13). Catalysed by phosphoribosylamine---glycine ligase: purD (NUH88_12495).
3) 5'-Phosphoribosylglycinamide <=> 5'-Phosphoribosyl-N-formylglycinamide. 10-Formyltetrahydrofolate + 5'-Phosphoribosylglycinamide <=> Tetrahydrofolate + 5'-Phosphoribosyl-N-formylglycinamide (R04325, EC 2.1.2.2). Catalysed by phosphoribosylglycinamide formyltransferase 1: purN (NUH88_04445).
4) 5'-Phosphoribosyl-N-formylglycinamide <=> 2-(Formamido)-N1-(5'-phosphoribosyl)acetamidine. ATP + 5'-Phosphoribosyl-N-formylglycinamide + L-Glutamine + H2O <=> ADP + Orthophosphate + 2-(Formamido)-N1-(5'-phosphoribosyl)acetamidine + L-Glutamate (R04463, EC 6.3.5.3). Catalysed by phosphoribosylformylglycinamidine synthase subunit PurS: purS (NUH88_20145); phosphoribosylformylglycinamidine synthase subunit PurQ / glutaminase: purQ (NUH88_20130); phosphoribosylformylglycinamidine synthase subunit PurL: purL (NUH88_20125).
5) 2-(Formamido)-N1-(5'-phosphoribosyl)acetamidine <=> Aminoimidazole ribotide. ATP + 2-(Formamido)-N1-(5'-phosphoribosyl)acetamidine <=> ADP + Orthophosphate + Aminoimidazole ribotide (R04208, EC 6.3.3.1). Catalysed by phosphoribosylformylglycinamidine cyclo-ligase: purM (NUH88_04440).
6) Aminoimidazole ribotide <=> 5-Carboxyamino-1-(5-phospho-D-ribosyl)imidazole. ATP + Aminoimidazole ribotide + HCO3- <=> ADP + Orthophosphate + 5-Carboxyamino-1-(5-phospho-D-ribosyl)imidazole (R07404, EC 6.3.4.18). Catalysed by 5-(carboxyamino)imidazole ribonucleotide synthase: NUH88_04725.
7) 5-Carboxyamino-1-(5-phospho-D-ribosyl)imidazole <=> 1-(5-Phospho-D-ribosyl)-5-amino-4-imidazolecarboxylate (R07405, EC 5.4.99.18). Catalysed by 5-(carboxyamino)imidazole ribonucleotide mutase: purE (NUH88_04730).
8) 1-(5-Phospho-D-ribosyl)-5-amino-4-imidazolecarboxylate <=> 1-(5'-Phosphoribosyl)-5-amino-4-(N-succinocarboxamide)-imidazole. ATP + 1-(5-Phospho-D-ribosyl)-5-amino-4-imidazolecarboxylate + L-Aspartate <=> ADP + Orthophosphate + 1-(5'-Phosphoribosyl)-5-amino-4-(N-succinocarboxamide)-imidazole (R04591, EC 6.3.2.6). Catalysed by phosphoribosylaminoimidazole-succinocarboxamide synthase: NUH88_05620, NUH88_20150.
9) 1-(5'-Phosphoribosyl)-5-amino-4-(N-succinocarboxamide)-imidazole <=> 1-(5'-Phosphoribosyl)-5-amino-4-imidazolecarboxamide. 1-(5'-Phosphoribosyl)-5-amino-4-(N-succinocarboxamide)-imidazole <=> Fumarate + 1-(5'-Phosphoribosyl)-5-amino-4-imidazolecarboxamide (R04559, EC 4.3.2.2). Catalysed by adenylosuccinate lyase: purB (NUH88_20175).
10) 1-(5'-Phosphoribosyl)-5-amino-4-imidazolecarboxamide <=> 1-(5'-Phosphoribosyl)-5-formamido-4-imidazolecarboxamide. 10-Formyltetrahydrofolate + 1-(5'-Phosphoribosyl)-5-amino-4-imidazolecarboxamide <=> Tetrahydrofolate + 1-(5'-Phosphoribosyl)-5-formamido-4-imidazolecarboxamide (R04560, EC 2.1.2.3). Catalysed by phosphoribosylaminoimidazolecarboxamide formyltransferase / IMP cyclohydrolase: purH (NUH88_07265).
11) 1-(5'-Phosphoribosyl)-5-formamido-4-imidazolecarboxamide <=> IMP. IMP + H2O <=> 1-(5'-Phosphoribosyl)-5-formamido-4-imidazolecarboxamide (R01127, EC 3.5.4.10). Catalysed by phosphoribosylaminoimidazolecarboxamide formyltransferase / IMP cyclohydrolase: purH.

[Reaction sequence 5]
1) 5-Phospho-alpha-D-ribose 1-diphosphate <=> 1-(5-Phospho-D-ribosyl)-ATP. 1-(5-Phospho-D-ribosyl)-ATP + Diphosphate <=> ATP + 5-Phospho-alpha-D-ribose 1-diphosphate (R01071, EC 2.4.2.17). Catalysed by ATP phosphoribosyltransferase: hisG (NUH88_06620); ATP phosphoribosyltransferase regulatory subunit: NUH88_16795.
2) 1-(5-Phospho-D-ribosyl)-ATP <=> Phosphoribosyl-AMP. 1-(5-Phospho-D-ribosyl)-ATP + H2O <=> Phosphoribosyl-AMP + Diphosphate (R04035, EC 3.6.1.31). Catalysed by phosphoribosyl-ATP pyrophosphohydrolase: NUH88_10830.
3) Phosphoribosyl-AMP <=> 5-(5-Phospho-D-ribosylaminoformimino)-1-(5-phosphoribosyl)-imidazole-4-carboxamide. Phosphoribosyl-AMP + H2O <=> 5-(5-Phospho-D-ribosylaminoformimino)-1-(5-phosphoribosyl)-imidazole-4-carboxamide (R04037, EC 3.5.4.19). Catalysed by phosphoribosyl-AMP cyclohydrolase: hisI (NUH88_03945), hisI (NUH88_16110).
4) 5-(5-Phospho-D-ribosylaminoformimino)-1-(5-phosphoribosyl)-imidazole-4-carboxamide <=> N-(5'-Phospho-D-1'-ribulosylformimino)-5-amino-1-(5''-phospho-D-ribosyl)-4-imidazolecarboxamide (R04640, EC 5.3.1.16). Catalysed by phosphoribosylformimino-5-aminoimidazole carboxamide ribotide isomerase: hisA (NUH88_10840).
5) N-(5'-Phospho-D-1'-ribulosylformimino)-5-amino-1-(5''-phospho-D-ribosyl)-4-imidazolecarboxamide <=> D-erythro-1-(Imidazol-4-yl)glycerol 3-phosphate. N-(5'-Phospho-D-1'-ribulosylformimino)-5-amino-1-(5''-phospho-D-ribosyl)-4-imidazolecarboxamide + L-Glutamine <=> D-erythro-1-(Imidazol-4-yl)glycerol 3-phosphate + 1-(5'-Phosphoribosyl)-5-amino-4-imidazolecarboxamide + L-Glutamate (R04558, EC 4.3.2.10). Catalysed by imidazole glycerol-phosphate synthase subunit HisF: hisF (NUH88_10835); imidazole glycerol-phosphate synthase subunit HisH: hisH (NUH88_10850).
6) D-erythro-1-(Imidazol-4-yl)glycerol 3-phosphate <=> 3-(Imidazol-4-yl)-2-oxopropyl phosphate. D-erythro-1-(Imidazol-4-yl)glycerol 3-phosphate <=> 3-(Imidazol-4-yl)-2-oxopropyl phosphate + H2O (R03457, EC 4.2.1.19). Catalysed by imidazoleglycerol-phosphate dehydratase: hisB (NUH88_10855).
7) 3-(Imidazol-4-yl)-2-oxopropyl phosphate <=> L-Histidinol phosphate. L-Histidinol phosphate + 2-Oxoglutarate <=> 3-(Imidazol-4-yl)-2-oxopropyl phosphate + L-Glutamate (R03243, EC 2.6.1.9). Catalysed by histidinol-phosphate aminotransferase: NUH88_12105.
8) L-Histidinol phosphate <=> L-Histidinol. L-Histidinol phosphate + H2O <=> L-Histidinol + Orthophosphate (R03013, EC 3.1.3.15). Catalysed by histidinol-phosphatase: NUH88_12305.
9) L-Histidinol <=> L-Histidinal. L-Histidinol + NAD+ <=> L-Histidinal + NADH + H+ (R03012, EC 1.1.1.23). Catalysed by histidinol dehydrogenase: hisD (NUH88_06625).
10) L-Histidinal <=> L-Histidine. L-Histidinal + H2O + NAD+ <=> L-Histidine + NADH + H+ (R01163, EC 1.1.1.23). Catalysed by histidinol dehydrogenase: hisD.

[Reaction sequence 6]
1) L-Aspartate <=> 4-Phospho-L-aspartate. ATP + L-Aspartate <=> ADP + 4-Phospho-L-aspartate (R00480, EC 2.7.2.4). Catalysed by aspartate kinase: NUH88_06915, NUH88_15700.
2) 4-Phospho-L-aspartate <=> L-Aspartate 4-semialdehyde. L-Aspartate 4-semialdehyde + Orthophosphate + NADP+ <=> 4-Phospho-L-aspartate + NADPH + H+ (R02291, EC 1.2.1.11). Catalysed by aspartate-semialdehyde dehydrogenase: NUH88_11465.
3) L-Aspartate 4-semialdehyde <=> (2S,4S)-4-Hydroxy-2,3,4,5-tetrahydrodipicolinate. L-Aspartate 4-semialdehyde + Pyruvate <=> (2S,4S)-4-Hydroxy-2,3,4,5-tetrahydrodipicolinate + H2O (R10147, EC 4.3.3.7). Catalysed by 4-hydroxy-tetrahydrodipicolinate synthase: dapA (NUH88_01755), NUH88_10270.
4) (2S,4S)-4-Hydroxy-2,3,4,5-tetrahydrodipicolinate <=> 2,3,4,5-Tetrahydrodipicolinate. 2,3,4,5-Tetrahydrodipicolinate + NAD+ + H2O <=> (2S,4S)-4-Hydroxy-2,3,4,5-tetrahydrodipicolinate + NADH + H+ (R04198, EC 1.17.1.8). Catalysed by 4-hydroxy-tetrahydrodipicolinate reductase: dapB (NUH88_10725). Alternatively: 2,3,4,5-Tetrahydrodipicolinate + NADP+ + H2O <=> (2S,4S)-4-Hydroxy-2,3,4,5-tetrahydrodipicolinate + NADPH + H+ (R04199, EC 1.17.1.8). Catalysed by 4-hydroxy-tetrahydrodipicolinate reductase: dapB.
5) 2,3,4,5-Tetrahydrodipicolinate <=> N-Succinyl-2-L-amino-6-oxoheptanedioate. Succinyl-CoA + 2,3,4,5-Tetrahydrodipicolinate + H2O <=> CoA + N-Succinyl-2-L-amino-6-oxoheptanedioate (R04365, EC 2.3.1.117). Catalysed by 2,3,4,5-tetrahydropyridine-2,6-dicarboxylate N-succinyltransferase: dapD (NUH88_09815).
6) N-Succinyl-2-L-amino-6-oxoheptanedioate <=> N-Succinyl-LL-2,6-diaminoheptanedioate. N-Succinyl-LL-2,6-diaminoheptanedioate + 2-Oxoglutarate <=> N-Succinyl-2-L-amino-6-oxoheptanedioate + L-Glutamate (R04475, EC 2.6.1.17). Catalysed by acetylornithine/N-succinyldiaminopimelate aminotransferase: NUH88_09580; N-succinyldiaminopimelate aminotransferase: NUH88_00925.
7) N-Succinyl-LL-2,6-diaminoheptanedioate <=> LL-2,6-Diaminoheptanedioate. N-Succinyl-LL-2,6-diaminoheptanedioate + H2O <=> Succinate + LL-2,6-Diaminoheptanedioate (R02734, EC 3.5.1.18). Catalysed by succinyl-diaminopimelate desuccinylase: dapE (NUH88_09810).
8) LL-2,6-Diaminoheptanedioate <=> meso-2,6-Diaminoheptanedioate (R02735, EC 5.1.1.7). Catalysed by diaminopimelate epimerase: dapF (NUH88_11395).
9) meso-2,6-Diaminoheptanedioate <=> L-Lysine. meso-2,6-Diaminoheptanedioate <=> L-Lysine + CO2 (R00451, EC 4.1.1.20). Catalysed by diaminopimelate decarboxylase: lysA (NUH88_12190).

[Reaction sequence 7]
1) Cob(II)yrinate a,c diamide <=> Adenosyl cobyrinate a,c diamide. 2 ATP + 2 Cob(II)yrinate a,c diamide + [Reduced NADPH---hemoprotein reductase] <=> 2 Triphosphate + 2 Adenosyl cobyrinate a,c diamide + [Oxidized NADPH---hemoprotein reductase] (R12184, EC 2.5.1.17). Catalysed by cob(I)alamin adenosyltransferase: NUH88_12145; cob(I)alamin adenosyltransferase: cobO (NUH88_13145).
2) Adenosyl cobyrinate a,c diamide <=> Adenosyl cobyrinate hexaamide. Adenosyl cobyrinate a,c diamide + 4 L-Glutamine + 4 ATP + 4 H2O <=> Adenosyl cobyrinate hexaamide + 4 L-Glutamate + 4 Orthophosphate + 4 ADP (R05225, EC 6.3.5.10). Catalysed by adenosylcobyric acid synthase: NUH88_12745.
3) Adenosyl cobyrinate hexaamide <=> Adenosyl cobinamide. ATP + Adenosyl cobyrinate hexaamide + (R)-1-Aminopropan-2-ol <=> ADP + Orthophosphate + Adenosyl cobinamide (R07302, EC 6.3.1.10). Catalysed by adenosylcobinamide-phosphate synthase: cbiB (NUH88_12270).
4) Adenosyl cobinamide <=> Adenosyl cobinamide phosphate. Adenosyl cobinamide + ATP <=> Adenosyl cobinamide phosphate + ADP (R05221, EC 2.7.1.156). Catalysed by adenosylcobinamide kinase / adenosylcobinamide-phosphate guanylyltransferase: cobU (NUH88_12260). Alternatively: Adenosyl cobinamide + GTP <=> Adenosyl cobinamide phosphate + GDP (R06558, EC 2.7.1.156). Catalysed by adenosylcobinamide kinase / adenosylcobinamide-phosphate guanylyltransferase: cobU.
* Alternative to steps 3-4: Adenosyl cobyrinate hexaamide <=> Adenosyl cobinamide phosphate. Adenosyl cobyrinate hexaamide + D-1-Aminopropan-2-ol O-phosphate + ATP <=> Adenosyl cobinamide phosphate + ADP + Orthophosphate (R06529, EC 6.3.1.10). Catalysed by adenosylcobinamide-phosphate synthase: cbiB.
5) Adenosyl cobinamide phosphate <=> Adenosine-GDP-cobinamide. Adenosyl cobinamide phosphate + GTP <=> Adenosine-GDP-cobinamide + Diphosphate (R05222, EC 2.7.7.62). Catalysed by adenosylcobinamide kinase / adenosylcobinamide-phosphate guanylyltransferase: cobU.
6) New starting compound: Dimethylbenzimidazole <=> N1-(5-Phospho-alpha-D-ribosyl)-5,6-dimethylbenzimidazole. Nicotinate D-ribonucleotide + Dimethylbenzimidazole <=> Nicotinate + N1-(5-Phospho-alpha-D-ribosyl)-5,6-dimethylbenzimidazole + H+ (R04148, EC 2.4.2.21). Catalysed by nicotinate-nucleotide--dimethylbenzimidazole phosphoribosyltransferase: cobT (NUH88_10245).
7) N1-(5-Phospho-alpha-D-ribosyl)-5,6-dimethylbenzimidazole <=> alpha-Ribazole. N1-(5-Phospho-alpha-D-ribosyl)-5,6-dimethylbenzimidazole + H2O <=> alpha-Ribazole + Orthophosphate (R04594, EC 3.1.3.73). Catalysed by alpha-ribazole phosphatase: NUH88_10255.
8) Adenosine-GDP-cobinamide + alpha-Ribazole <=> Cobamide coenzyme. Cobamide coenzyme + GMP <=> Adenosine-GDP-cobinamide + alpha-Ribazole (R05223, EC 2.7.8.26). Catalysed by adenosylcobinamide-GDP ribazoletransferase: cobS (NUH88_10250).

[Reaction sequence 8]
1) L-Aspartate <=> 4-Phospho-L-aspartate. Reaction R00480 (NUH88_06915, NUH88_15700), as in step 1 of reaction sequence 6.
2) 4-Phospho-L-aspartate <=> L-Aspartate 4-semialdehyde. Reaction R02291 (NUH88_11465), as in step 2 of reaction sequence 6.
3) L-Aspartate 4-semialdehyde <=> L-Homoserine. L-Homoserine + NAD+ <=> L-Aspartate 4-semialdehyde + NADH + H+ (R01773, EC 1.1.1.3). Catalysed by homoserine dehydrogenase: NUH88_20955. Alternatively: L-Homoserine + NADP+ <=> L-Aspartate 4-semialdehyde + NADPH + H+ (R01775, EC 1.1.1.3). Catalysed by homoserine dehydrogenase: NUH88_20955.
4) L-Homoserine <=> O-Succinyl-L-homoserine. Succinyl-CoA + L-Homoserine <=> CoA + O-Succinyl-L-homoserine (R01777, EC 2.3.1.46). Catalysed by homoserine O-succinyltransferase/O-acetyltransferase: metA (NUH88_18270).
5) O-Succinyl-L-homoserine <=> L-Cystathionine. O-Succinyl-L-homoserine + L-Cysteine <=> L-Cystathionine + Succinate (R03260, EC 2.5.1.48). Catalysed by cystathionine gamma-synthase: NUH88_21140.

Name of this pathway: Metabolic pathways - Nisaea acidiphila
KEGG pathway naci01100
Class: Pathway map
